Pathway: Cationic antimicrobial peptide (CAMP) resistance - Lacticaseibacillus paracasei BD-II
KEGG pathway lcs01503
Organism: Lacticaseibacillus paracasei BD-II (Prokaryotes > Bacteria > Bacilli > Lacticaseibacillus)
Genes are placed on KEGG's reference pathway by orthology. The organism may not use every step.
Class: Human Diseases > Drug resistance: antimicrobial

Cationic antimicrobial peptides (CAMPs) play an important role in host defense against microbial infection and are key components of the innate immune response. These are found among all classes of life ranging from prokaryotes to humans. In addition to the natural peptides, thousands of synthetic variants have been produced. CAMPs weaken the integrity of the bacterial inner and outer membranes and subsequently kill bacterial cells. On the other hand, bacteria have developed a number of mechanisms against CAMPs. These resistance mechanisms include decreased affinity to CAMPs by substitution of anionic cell surface constituents with cationic molecules; biosynthesis and crosslinking of cell envelope components; external trapping mechanisms that bind or neutralize the CAMPs by direct secretion of proteins, or the release of CAMPs binding molecules from the host cell surface; membrane efflux pumps; and production of peptidases.

Interactions and regulation (reference wiring, genes placed by orthology):
LCBD_0872 [dltD] binds LCBD_0870 [dltB].
LCBD_0871 [dltC] binds D-Alanine.

Genes:
LCBD_1735: N-acetylmuramoyl-L-alanine amidase [K01448; EC 3.5.1.28]
LCBD_3027: Serine protease [K04771; EC 3.4.21.107]
LCBD_0869: D-alanine--D-alanyl carrier protein ligase [K03367; EC 6.1.1.13]
LCBD_0870: Putative D-alanine esterase for lipoteichoic acid and wall teichoic acid [K03739]
LCBD_0871: D-alanyl carrier protein [K14188; EC 6.1.1.13]
LCBD_0872: DltD protein [K03740]
LCBD_2447: Phosphatidylglycerol lysyltransferase [K14205; EC 2.3.2.3]
